Cardiolipin Biosynthesis CL(a-13:0/i-17:0/i-24:0/i-15:0) (SMP0047183, PW048089)

Organism: Homo sapiens
Category: Disease

Description:
Cardiolipin (CL) is an important component of the inner mitochondrial membrane where it constitutes about 20% of the total lipid composition. It is essential for the optimal function of numerous enzymes that are involved in mitochondrial energy metabolism. (Wikipedia) Cardiolipin biosynthesis occurs mainly in the mitochondria, but there also exists an alternative synthesis route for CDP-diacylglycerol that takes place in the endoplasmic reticulum. This second route may supplement this pathway. All membrane-localized enzymes are coloured dark green in the image. First, dihydroxyacetone phosphate (or glycerone phosphate) from glycolysis is used by the cytosolic enzyme glycerol-3-phosphate dehydrogenase [NAD(+)] to synthesize sn-glycerol 3-phosphate. Second, the mitochondrial outer membrane enzyme glycerol-3-phosphate acyltransferase esterifies an acyl-group to the sn-1 position of sn-glycerol 3-phosphate to form 1-acyl-sn-glycerol 3-phosphate (lysophosphatidic acid or LPA). Third, the enzyme 1-acyl-sn-glycerol-3-phosphate acyltransferase converts LPA into phosphatidic acid (PA or 1,2-diacyl-sn-glycerol 3-phosphate) by esterifying an acyl-group to the sn-2 position of the glycerol backbone. PA is then transferred to the inner mitochondrial membrane to continue cardiolipin synthesis. Fourth, magnesium-dependent phosphatidate cytidylyltransferase catalyzes the conversion of PA into CDP-diacylglycerol. Fifth, CDP-diacylglycerol--glycerol-3-phosphate 3-phosphatidyltransferase synthesizes phosphatidylglycerophosphate (PGP). Sixth, phosphatidylglycerophosphatase and protein-tyrosine phosphatase dephosphorylates PGP to form phosphatidylglycerol (PG). Last, cardiolipin synthase catalyzes the synthesis of cardiolipin by transferring a phosphatidyl group from a second CDP-diacylglycerol to PG. It requires a divalent metal cation cofactor. Newly synthesized cardiolipins undergo remodeling, a process carried out by the enzyme tafazzin. A mutated tafazzin gene disrupts this post-synthetic remodeling and causes Barth syndrome (BTHS), an X-linked human disease (PMID: 16973164). BTHS patients seem to lack acyl specificity and consequently, many potential cardiolipin species can exist (PMID: 16226238).

Proteins:
Phosphatidate cytidylyltransferase 2 (CDS2, O95674); Cardiolipin synthase (CRLS1, Q9UJA2); CDP-diacylglycerol--glycerol-3-phosphate 3-phosphatidyltransferase, mitochondrial (PGS1, Q32NB8); Glycerol-3-phosphate acyltransferase 1, mitochondrial (GPAM, Q9HCL2); Glycerol-3-phosphate dehydrogenase [NAD(+)], cytoplasmic (GPD1, P21695); Phosphatidylglycerophosphatase and protein-tyrosine phosphatase 1 (PTPMT1, Q8WUK0); 1-acyl-sn-glycerol-3-phosphate acyltransferase epsilon (AGPAT5, Q9NUQ2)

Metabolites:
Anteisotridecanoyl-CoA; CDP-DG(a-13:0/i-17:0); CDP-DG(i-24:0/i-15:0); CL(a-13:0/i-17:0/i-24:0/i-15:0); Coenzyme A; Cytidine monophosphate; Cytidine triphosphate; Dihydroxyacetone phosphate; Glycerol 3-phosphate; Hydrogen Ion; Isoheptadecanoyl-CoA; LPA(a-13:0/0:0); NAD; NADH; PA(a-13:0/i-17:0); PG(a-13:0/i-17:0); PGP(a-13:0/i-17:0); Phosphate; Pyrophosphate; Water

Reactions:
1. NADH + Dihydroxyacetone phosphate + Hydrogen Ion => NAD + Glycerol 3-phosphate; catalysed by Glycerol-3-phosphate dehydrogenase [NAD(+)], cytoplasmic (GPD1)
2. Anteisotridecanoyl-CoA + Glycerol 3-phosphate => Coenzyme A + LPA(a-13:0/0:0); catalysed by Glycerol-3-phosphate acyltransferase 1, mitochondrial (GPAM)
3. Isoheptadecanoyl-CoA + LPA(a-13:0/0:0) => Coenzyme A + PA(a-13:0/i-17:0); catalysed by 1-acyl-sn-glycerol-3-phosphate acyltransferase epsilon (AGPAT5)
4. Cytidine triphosphate + PA(a-13:0/i-17:0) => CDP-DG(a-13:0/i-17:0) + Pyrophosphate; catalysed by Phosphatidate cytidylyltransferase 2 (CDS2); EC 2.7.7.41
5. CDP-DG(a-13:0/i-17:0) + Glycerol 3-phosphate => Cytidine monophosphate + PGP(a-13:0/i-17:0); catalysed by CDP-diacylglycerol--glycerol-3-phosphate 3-phosphatidyltransferase, mitochondrial (PGS1); EC 2.7.8.5
6. Water + PGP(a-13:0/i-17:0) => Phosphate + PG(a-13:0/i-17:0); catalysed by Phosphatidylglycerophosphatase and protein-tyrosine phosphatase 1 (PTPMT1)
7. PG(a-13:0/i-17:0) + CDP-DG(i-24:0/i-15:0) => Cytidine monophosphate + CL(a-13:0/i-17:0/i-24:0/i-15:0); catalysed by Cardiolipin synthase (CRLS1)

Linked pathways:
Glycolysis via Dihydroxyacetone phosphate

References:
PMID 16678169, PMID 21173190, PMID 22409430, PMID 18238778, PMID 16460752, PMID 24549054, PMID 7772607, PMID 14702039, PMID 17974005